Biosynthesis of amino acids - Halorubrum xinjiangense MBLA0028
KEGG pathway hxj01230
Organism: Halorubrum xinjiangense MBLA0028
Projected from a reference pathway through KEGG orthologs, so not all of it need apply to this organism.
Only part of this genome's gene assignments is listed here.
Class: Pathway map

## Reactions
- (2S,4S)-4-Hydroxy-2,3,4,5-tetrahydrodipicolinate => 2,3,4,5-Tetrahydrodipicolinate. 2,3,4,5-Tetrahydrodipicolinate + NAD+ + H2O <=> (2S,4S)-4-Hydroxy-2,3,4,5-tetrahydrodipicolinate + NADH + H+ (R04198, EC 1.17.1.8). Catalysed by 4-hydroxy-tetrahydrodipicolinate reductase: dapB (ACOZ35_16375).
- (2S,4S)-4-Hydroxy-2,3,4,5-tetrahydrodipicolinate => 2,3,4,5-Tetrahydrodipicolinate. 2,3,4,5-Tetrahydrodipicolinate + NADP+ + H2O <=> (2S,4S)-4-Hydroxy-2,3,4,5-tetrahydrodipicolinate + NADPH + H+ (R04199, EC 1.17.1.8). Catalysed by 4-hydroxy-tetrahydrodipicolinate reductase: dapB.
- Glycerone phosphate <=> D-Glyceraldehyde 3-phosphate. D-Glyceraldehyde 3-phosphate <=> Glycerone phosphate (R01015, EC 5.3.1.1). Catalysed by triosephosphate isomerase (TIM): tpiA (ACOZ35_16500).
- Phosphoenolpyruvate => Pyruvate. ATP + Pyruvate <=> ADP + Phosphoenolpyruvate (R00200, EC 2.7.1.40). Catalysed by pyruvate kinase: pyk (ACOZ35_15720).
- L-Threonine => 2-Oxobutanoate. L-Threonine <=> 2-Oxobutanoate + Ammonia (R00996, EC 4.3.1.19). Catalysed by threonine dehydratase: ilvA (ACOZ35_13590), ilvA (ACOZ35_14810).
- O-Phospho-L-serine => L-Serine. O-Phospho-L-serine + H2O <=> L-Serine + Orthophosphate (R00582, EC 3.1.3.3). Catalysed by phosphoserine phosphatase: serB (ACOZ35_11555).
- Isocitrate => 2-Oxoglutarate. Isocitrate + NADP+ <=> 2-Oxoglutarate + CO2 + NADPH + H+ (R00267, EC 1.1.1.42). Catalysed by isocitrate dehydrogenase: icd (ACOZ35_09930).
- L-Serine => Pyruvate. L-Serine <=> Pyruvate + Ammonia (R00220, EC 4.3.1.19). Catalysed by threonine dehydratase: ilvA.
